Methionine Metabolism in an organism or community that the file does not name
Subsystem of SRR9220387.asm1 (Gibbons-Lab/2021_microbiome_course_data), a genome-scale metabolic model of an organism or community that the file does not name. It holds 32 reactions and 27 genes.
The model file names no subsystems; reactions are grouped by the subsystem or pathway that their identifiers have in BiGG, VMH, KEGG or MetaCyc, so a group may be only a fragment of its pathway.

1. Acireductone dioxygenase (ARD_1), EC 1.13.11.54
   1,2-Dihydroxy-5-(methylthio)pent-1-en-3-one + O2 -> 4-Methylthio-2-oxobutanoate + Formate + H+  (cytosol)
   Rhea 24504, 24505; KEGG R07364; MetaNetX MNXR95227

2. Methionine transaminase (ARAT), EC 2.6.1.5, 2.6.1.57
   4-Methylthio-2-oxobutanoate + L-Glutamate <-> 2-Oxoglutarate + H+ + L-Methionine  (cytosol)
   Genes: k141_148_85 or k141_51_45
   Rhea 25796, 25797; KEGG R07396; MetaNetX MNXR95923

3. Methionine adenosyltransferase (METAT), EC 2.5.1.6
   ATP + H2O + L-Methionine -> S-Adenosyl-L-methionine + Phosphate + Diphosphate  (cytosol)
   Genes: k141_163_29
   Rhea 21080, 21081; KEGG R00177; MetaNetX MNXR101407

4. Cytosine 5 methyltransferase (CYTOM), EC 2.1.1.37
   S-Adenosyl-L-methionine + Cytosine <-> 5-Methylcytosine + S-Adenosyl-L-homocysteine + H+  (cytosol)
   Genes: k141_36_53
   MetaNetX MNXR97062

5. S-adenosylhomocysteine nucleosidase (AHCYSNS), EC 3.2.2.9
   S-Adenosyl-L-homocysteine + H2O -> Adenine + S-Ribosyl-L-homocysteine  (cytosol)
   Genes: k141_141_20 or k141_141_21
   Rhea 17805, 17806; KEGG R00194; MetaNetX MNXR95625

6. S-ribosylhomocysteine cleavage enzyme (RHCCE), EC 4.4.1.21
   S-Ribosyl-L-homocysteine -> 4,5-dihydroxy-2,3-pentanedione + L-Homocysteine  (cytosol)
   Genes: k141_37_32
   Rhea 17753, 17754; KEGG R01291; MetaNetX MNXR104026

7. Autoinducer-2 kinase (AI2K)
   ATP + 4,5-dihydroxy-2,3-pentanedione -> ADP + (4S)-4-hydroxy-5-phosphonooxypentane-2,3-dione + H+  (cytosol)
   Genes: k141_48_175

8. Phospho-AI-2 isomerase (PAI2I)
   (4S)-4-hydroxy-5-phosphonooxypentane-2,3-dione -> 3-hydroxy-5-phosphonooxypentane-2,4-dione  (cytosol)
   Genes: k141_48_168

9. 3-hydroxy-2,4-pentadione 5-phosphate thiolase (PAI2T)
   CoA + 3-hydroxy-5-phosphonooxypentane-2,4-dione -> Acetyl-CoA + Dihydroxyacetone phosphate  (cytosol)
   Genes: k141_48_169

10. Homoserine O trans acetylase (HSERTA), EC 2.3.1.31
   Acetyl-CoA + L-Homoserine -> O Acetyl L homoserine + CoA  (cytosol)
   Genes: k141_148_133 or k141_152_40
   Rhea 13701, 13702; KEGG R01776; MetaNetX MNXR100736

11. O acetylhomoserine  thiol  lyase (AHSERL), EC 2.5.1.49
   O Acetyl L homoserine + Methanethiol -> Acetate + H+ + L-Methionine  (cytosol)
   Genes: k141_89_141
   Rhea 10048, 10049; KEGG R00651; MetaNetX MNXR95634

12. Metb1 (rev) (METB1), EC 2.5.1.48
   O Acetyl L homoserine + L-Cysteine <-> Acetate + L-Cystathionine + H+  (cytosol)
   Genes: k141_9_10
   Rhea 30931, 30932; KEGG R03217; MetaNetX MNXR95637

13. Cystathionine g lyase (CYSTGL), EC 4.4.1.1
   L-Cystathionine + H2O -> 2-Oxobutanoate + L-Cysteine + Ammonium  (cytosol)
   Genes: k141_152_40 or k141_9_10
   Rhea 14005, 14006; KEGG R01001; MetaNetX MNXR97012

14. O-succinylhomoserine lyase (L-cysteine) (SHSL1), EC 2.5.1.48
   L-Cysteine + O-Succinyl-L-homoserine -> L-Cystathionine + H+ + Succinate  (cytosol)
   Genes: k141_9_10
   Rhea 20397, 20398; KEGG R03260; MetaNetX MNXR104380

15. Cystathionine b-lyase (CYSTL), EC 4.4.1.8
   L-Cystathionine + H2O -> L-Homocysteine + Ammonium + Pyruvate  (cytosol)
   Genes: k141_152_40 or k141_48_94 or k141_89_113 or k141_9_10
   Rhea 13965, 13966; KEGG R01286; MetaNetX MNXR96469

16. Adenosylhomocysteinase (AHCi), EC 3.3.1.1
   S-Adenosyl-L-homocysteine + H2O <-> Adenosine + L-Homocysteine  (cytosol)
   Genes: k141_141_20
   Rhea 21708, 21709; KEGG R00192; MetaNetX MNXR95492

17. Cystathionine beta synthase (CYSTS), EC 4.2.1.22
   L-Homocysteine + L-Serine -> L-Cystathionine + H2O  (cytosol)
   Genes: k141_89_141
   Rhea 10112, 10113; KEGG R01290; MetaNetX MNXR97019

18. Homocysteine S-methyltransferase (HCYSMT), EC 2.1.1.10
   S-Adenosyl-L-methionine + L-Homocysteine -> S-Adenosyl-L-homocysteine + H+ + L-Methionine  (cytosol)
   Genes: k141_148_127 or k141_44_57
   Rhea 21820, 21821; KEGG R00650; MetaNetX MNXR100577

19. Methionine g lyase (METGL), EC 4.4.1.11
   H2O + L-Methionine -> 2-Oxobutanoate + Methanethiol + Ammonium  (cytosol)
   Genes: k141_9_10
   Rhea 23800, 23801; KEGG R00654; MetaNetX MNXR101474

20. MS_1
   L-Homocysteine + 5 Methyltetrahydropteroyltri L glutamate C25H36N8O12 <-> Tetrahydropteroyltri L glutamate C24H34N8O12 + L-Methionine  (cytosol)
   Genes: k141_146_10

21. Homocysteine Methyltransferase (HCYSMT2), EC 2.1.1.10
   L-Homocysteine + S-Methyl-L-methionine -> H+ + 2 L-Methionine  (cytosol)
   Rhea 26337, 26338; KEGG R11063; MetaNetX MNXR100578

22. Methionine synthase (METS), EC 2.1.1.13
   5-Methyltetrahydrofolate + L-Homocysteine -> H+ + L-Methionine + 5,6,7,8-Tetrahydrofolate  (cytosol)
   Genes: k141_129_62 or k141_148_127 or (k141_129_62 and k141_148_127)
   Rhea 11172, 11173; KEGG R00946; MetaNetX MNXR101481

23. 5 methyltetrahydropteroyltriglutamate homocysteine S methyltransferase (MHPGLUT), EC 2.1.1.14
   L-Homocysteine + 5 Methyltetrahydropteroyltri L glutamate C25H36N8O12 -> Tetrahydropteroyltri L glutamate C24H34N8O12 + L-Methionine  (cytosol)
   Genes: k141_129_62
   Rhea 21196, 21197; KEGG R04405; MetaNetX MNXR101555

24. O succinylhomoserine lyase  H2S (SHSL2), EC 2.5.1.-, 2.5.1.48
   Hydrogen sulfide + O-Succinyl-L-homoserine <-> L-Homocysteine + Succinate + H+  (cytosol)
   Genes: k141_152_40 or k141_9_10
   Rhea 27826, 27827; KEGG R01288; MetaNetX MNXR104382

25. O-succinylhomoserine lyase (H2S) (SHSL2r), EC 2.5.1.-, 2.5.1.48
   Hydrogen sulfide + O-Succinyl-L-homoserine <-> H+ + L-Homocysteine + Succinate  (cytosol)
   Genes: k141_152_40 or k141_9_10
   Rhea 27826, 27827; KEGG R01288; MetaNetX MNXR104382

26. O acetylhomoserine  thiol  lyase (AHSERL2), EC 2.5.1.49
   O Acetyl L homoserine + Hydrogen sulfide -> Acetate + H+ + L-Homocysteine  (cytosol)
   Genes: k141_152_40 or k141_9_10
   Rhea 27822, 27823; KEGG R01287; MetaNetX MNXR95631

27. 4,5-dihydroxy-2,3-pentanedione cyclization (spontaneous) (DHPTDCs2)
   4,5-dihydroxy-2,3-pentanedione -> (2R,4S)-2-methyl-2,4-dihydroxydihydrofuran-3-one  (cytosol)
   Genes: none (spontaneous)
   Rhea 35155, 35156; MetaNetX MNXR97442

28. (2R,4S)-2-methyl-2,3,3,4-tetrahydroxytetrahydrofuran synthesis (spontaneous) (MTHTHFSs)
   H2O + (2R,4S)-2-methyl-2,4-dihydroxydihydrofuran-3-one -> (2R,4S)-2-methyl-2,3,3,4-tetrahydroxytetrahydrofuran  (cytosol)
   Genes: none (spontaneous)
   Rhea 35159, 35160; MetaNetX MNXR101756

29. Homoserine O-succinyltransferase (HSST), EC 2.3.1.46
   L-Homoserine + Succinyl-CoA -> CoA + O-Succinyl-L-homoserine  (cytosol)
   Genes: k141_148_133
   Rhea 22008, 22009; KEGG R01777; MetaNetX MNXR100741

30. O succinylhomoserine lyase  elimination   reversible (SHSL4r), EC 2.5.1.48, 4.2.99.9
   H2O + O-Succinyl-L-homoserine -> 2-Oxobutanoate + H+ + Ammonium + Succinate  (cytosol)
   Genes: k141_9_10
   KEGG R00999; MetaNetX MNXR104384

31. L-methionine-S-oxide reductase (METSOXR1), EC 1.8.4.13, 1.8.4.14
   L-Methionine Sulfoxide + Reduced thioredoxin -> H2O + L-Methionine + Oxidized thioredoxin  (cytosol)
   Genes: k141_2_165 or (k141_117_24 and k141_2_165) or (k141_117_24 and k141_4_69) or (k141_129_16 and k141_156_45) or (k141_129_16 and k141_2_165) or (k141_129_16 and k141_4_69) or (k141_146_41 and k141_156_45) or (k141_146_41 and k141_2_165) or (k141_146_41 and k141_4_69)
   KEGG R02025; MetaNetX MNXR101484

32. L-methionine-R-sulfoxide reductase (METSOXR2), EC 1.8.4.14
   L-methionine-R-sulfoxide + Reduced thioredoxin -> H2O + L-Methionine + Oxidized thioredoxin  (cytosol)
   Genes: k141_129_16 or k141_146_41 or k141_2_165 or k141_4_122 or (k141_117_24 and k141_2_165) or (k141_117_24 and k141_4_69) or (k141_129_16 and k141_2_165) or (k141_129_16 and k141_4_122) or (k141_129_16 and k141_4_69) or (k141_146_41 and k141_2_165) or (k141_146_41 and k141_4_122) or (k141_146_41 and k141_4_69)
   KEGG R07608; MetaNetX MNXR138594

Genes: k141_141_20, k141_141_21, k141_89_141, k141_152_40, k141_9_10, k141_48_175, k141_148_85, k141_51_45, k141_48_94, k141_89_113, k141_36_53, k141_148_127, k141_44_57, k141_148_133, k141_163_29, k141_129_62, k141_2_165, k141_117_24, k141_4_69, k141_129_16, k141_156_45, k141_146_41, k141_4_122, k141_146_10, k141_48_168, k141_48_169, k141_37_32